Arginine and proline metabolism - Chlamydia trachomatis K/SotonK1
KEGG pathway ctrk00330
Organism: Chlamydia trachomatis K/SotonK1 (Prokaryotes > Bacteria > Chlamydiota > Chlamydia)
Projected from a reference pathway through KEGG orthologs, so not all of it need apply to this organism.
Class: Metabolism > Amino acid metabolism

[Reactions]
L-Arginine => Agmatine. L-Arginine <=> Agmatine + CO2 (R00566, EC 4.1.1.19). Catalysed by arginine decarboxylase: SOTONK1_00391.
L-erythro-4-Hydroxyglutamate => (4R)-4-Hydroxy-2-oxoglutarate. L-erythro-4-Hydroxyglutamate + 2-Oxoglutarate <=> (4R)-4-Hydroxy-2-oxoglutarate + L-Glutamate (R05052, EC 2.6.1.1). Catalysed by aspartate aminotransferase: SOTONK1_00675.
